1-Acyl-sn-glycero-3-phosphoethanolamine (N-C16:0) metabolism (SMP0701954)

Organism: Xanthomonas campestris pv. campestris (strain ATCC 33913 / DSM 3586 / NCPPB 528 / LMG 568 / P 25)
Category: Metabolite Pathway / Metabolic
Propagated by homology from SMP0653487

Summary:
The metabolism of 1-Acyl-sn-glycero-3-phosphoethanolamine compounds represents a tightly coordinated sequence of biosynthetic and degradative processes that connect lipid metabolism with central carbon pathways such as glycolysis. The pathway typically begins with the formation of glycerol 3-phosphate, generated through the NADPH-dependent reduction of dihydroxyacetone phosphate (DHAP) by glycerol-3-phosphate dehydrogenase, linking the lipid pathway to glycolytic intermediates. This glycerol 3-phosphate then serves as a foundational scaffold for phospholipid biosynthesis. In the first acylation step, glycerol-3-phosphate acyltransferase transfers an acyl group from a corresponding acyl-CoA (such as lauroyl-, myristoyl-, or palmitoyl-CoA) to the sn-1 position, producing a lysophosphatidic acid (LysoPA) species. A second acyl chain, typically unsaturated, is added at the sn-2 position by 1-acylglycerol-3-phosphate O-acyltransferase, forming a fully acylated phosphatidic acid (PA). This PA is then activated by CDP-diglyceride synthetase using cytidine triphosphate (CTP) to yield CDP-diacylglycerol (CDP-DG), a key intermediate in the biosynthesis of phospholipids. Through the action of phosphatidylserine synthase, L-serine is incorporated to form phosphatidylserine (PS), which is subsequently decarboxylated by phosphatidylserine decarboxylase to produce phosphatidylethanolamine (PE). This PE can then undergo N-acylation of its ethanolamine headgroup, catalyzed by phospholipase A1, which transfers an additional acyl group (often saturated) from an acyl-CoA to form 1-Acyl-sn-glycero-3-phosphoethanolamine (N-acyl-PE). At this point, the N-acyl-PE molecule may function as a membrane-associated signaling or structural lipid. However, it can also be routed back into central metabolism. Glycerophosphoryl diester phosphodiesterase hydrolyzes the compound to yield 1-acyl-sn-glycerol 3-phosphate, ethanolamine, and a proton. The liberated ethanolamine is further catabolized by ethanolamine ammonia-lyase, which converts it into acetaldehyde and ammonia. Acetaldehyde is then oxidized by acetaldehyde dehydrogenase in the presence of NAD⁺ and Coenzyme A to form acetyl-CoA, a core metabolic intermediate that feeds directly into the TCA cycle or glycolysis via the acetyl-CoA.